224914.11 (emmamglass/ProbioticsAndWomensHealth): Selenocompound metabolism
Organism: Brucella melitensis bv. 1 str. 16M
6 reactions and 19 genes.
The model file names no subsystems; reactions are grouped by the subsystem or pathway that their identifiers have in BiGG, VMH, KEGG or MetaCyc, so a group may be only a fragment of its pathway.
Identifiers like mhad:B586_16720 are KEGG genes, often of other species, which seem to stand in for this genome's matching genes.

reaction | equation | compartment | EC | gene rule | PMID
rxn32752_c: Hydrogen selenide:NADP+ oxidoreductase | Selenite + 3 NADPH + 4 H+ <-> 3 H2O + Selenide + 3 NADP | cytosol | 1.8.1.-, 1.8.1.9 | mhad:B586_16720 or mkn:MKAN_27165 or ipo:Ilyop_2474 or bme:BMEI0512 or bme:BMEI0958 | -
rxn16213_c: methaneselenol:NADP+ oxidoreductase | Methylselenic acid + 2 NADPH + 3 H+ <-> Methaneselenol + 2 H2O + 2 NADP | cytosol | 1.8.1.9 | mhad:B586_16720 or mkn:MKAN_27165 or ipo:Ilyop_2474 or bme:BMEI0512 or bme:BMEI0958 | -
rxn03263_c: Selenomethionine methanethiol-lyase (deaminating) | Selenomethionine + H2O <-> Methaneselenol + NH3 + 2-Oxobutyrate | cytosol | 4.4.1.1, 4.4.1.11 | bme:BMEI0103 | -
rxn23129_c: ATP:selenate adenylyltransferase | Selenate + ATP <-> Adenylylselenate + PPi | cytosol | 2.7.7.4 | mno:Mnod_1799 or bme:BMEI1754 or anc:GBB76_10480 or sno:Snov_3279 or cdq:BOQ54_18705 or sphj:BSL82_05280 or maqu:Maq22A_c18930 or bme:BMEI1755 or lug:FPZ22_04235 or pmob:HG718_01310 | -
rxn03379_c: Selenocystathionine L-homocysteine-lyase (deaminating) | Selenocystathionine + H2O <-> NH3 + Pyruvate + Selenohomocysteine | cytosol | 4.4.1.8 | bmz:BM28_A0751 | -
rxn16206_c: 5-methyltetrahydropteroyltri-L-glutamate:L-selenohomocysteine Se-methyltransferase | 5-Methyltetrahydropteroyltri-L-glutamate + Selenohomocysteine <-> Tetrahydropteroyltri-L-glutamate + Selenomethionine | cytosol | 2.1.1.13, 2.1.1.14 | daa:AKL17_2636 or bme:BMEI1759 | -

Genes: mhad:B586_16720, mkn:MKAN_27165, ipo:Ilyop_2474, bme:BMEI0512, bme:BMEI0958, mno:Mnod_1799, bme:BMEI1754, anc:GBB76_10480, sno:Snov_3279, cdq:BOQ54_18705, sphj:BSL82_05280, maqu:Maq22A_c18930, bme:BMEI1755, lug:FPZ22_04235, pmob:HG718_01310, daa:AKL17_2636, bme:BMEI1759, bme:BMEI0103, bmz:BM28_A0751